One subsystem of modelKMX_SOD (edkerk/pcSecYeastSpecies), a genome-scale metabolic model of an organism or community that the file does not name: 21468 reactions and 269 genes (part 14 of 97).
The model file names no subsystems; reactions are grouped by the subsystem or pathway that their identifiers have in BiGG, VMH, KEGG or MetaCyc, so a group may be only a fragment of its pathway.

1796. KLMA 30485 GPI G6 OG M1 M9 cycle accumulation sec acc kar2p complex
   150 H2O[endoplasmic reticulum] + 150 ATP [endoplasmic reticulum] + KLMA_30485_GPI_G6_OG_M1_M9_misf2 [endoplasmic reticulum] => 150 H+[endoplasmic reticulum] + 150 phosphate [endoplasmic reticulum] + 150 ADP [endoplasmic reticulum] + KLMA_30485_GPI_G6_OG_M1_M9_misfolding_acc [endoplasmic reticulum]

1797. KLMA 30497 ERAD misfold sec Kar2p complex
   45 H2O[endoplasmic reticulum] + 45 ATP [endoplasmic reticulum] + KLMA_30497 [endoplasmic reticulum] => 45 H+[endoplasmic reticulum] + 45 phosphate [endoplasmic reticulum] + 45 ADP [endoplasmic reticulum] + KLMA_30497_misf [endoplasmic reticulum]

1798. KLMA 30497 cycle accumulation sec acc kar2p complex
   450 H2O[endoplasmic reticulum] + 450 ATP [endoplasmic reticulum] + KLMA_30497_misf2 [endoplasmic reticulum] => 450 H+[endoplasmic reticulum] + 450 phosphate [endoplasmic reticulum] + 450 ADP [endoplasmic reticulum] + KLMA_30497_misfolding_acc [endoplasmic reticulum]

1799. KLMA_30497_COPII_TransM_ERGL1B_sec_Sec12p_Sar1p_Sec23p_Sec24p_Bet1p_Bos1p_complex Pre budding complex forming for soluble proteins
   H2O[endoplasmic reticulum] + GTP [endoplasmic reticulum] + KLMA_30497 [endoplasmic reticulum] => H+[endoplasmic reticulum] + GDP [endoplasmic reticulum] + phosphate [endoplasmic reticulum] + KLMA_30497_COP_coated [endoplasmic reticulum]

1800. KLMA_30497_COPII_common_ERGLA_Sec12p_Sar1p_Sec23p_Sec24p_Erv29p COPII formation
   KLMA_30497_COP_coated [endoplasmic reticulum] => KLMA 30497 COP coated [cytoplasm]

1801. KLMA_30497_COPII_common_ERGLA_Ypt1p_Uso1p_bug1p_Bet3p_Bet5p_Trs20p_Trs23p_Trs31p_Trs33p COPII fusion
   H2O [cytoplasm] + GTP [cytoplasm] + KLMA 30497 COP coated [cytoplasm] => H+ [cytoplasm] + phosphate [cytoplasm] + GDP [cytoplasm] + KLMA_30497[Golgi] [Golgi]

1802. KLMA_30505_ERNG_FLI_NG_Cwh41p_complex ER Glycan trimming I
   5 H2O[endoplasmic reticulum] + KLMA_30505_G3M9 [endoplasmic reticulum] => 5 D-glucose[endoplasmic reticulum] + KLMA_30505_G2M9 [endoplasmic reticulum]

1803. KLMA_30505_ERNG_FLII_NG_Rot2p_complex ER Glycan trimming II
   5 H2O[endoplasmic reticulum] + KLMA_30505_G2M9 [endoplasmic reticulum] => 5 D-glucose[endoplasmic reticulum] + KLMA_30505_G1M9 [endoplasmic reticulum]

1804. KLMA_30505_ERNG_FLIII_NG_Rot2p_complex ER Glycan trimming III
   5 H2O[endoplasmic reticulum] + KLMA_30505_G1M9 [endoplasmic reticulum] => 5 D-glucose[endoplasmic reticulum] + KLMA_30505_M9 [endoplasmic reticulum]

1805. KLMA_30505_ERNG_FLIV_NG_Mns1p_complex ER demanosylation I
   5 H2O[endoplasmic reticulum] + KLMA_30505_M9 [endoplasmic reticulum] => 5 D-mannose [endoplasmic reticulum] + KLMA_30505_M8 [endoplasmic reticulum]

1806. KLMA_30505_M8_COPII_TransM_ERGL1B_sec_Sec12p_Sar1p_Sec23p_Sec24p_Bet1p_Bos1p_complex Pre budding complex forming for soluble proteins
   H2O[endoplasmic reticulum] + GTP [endoplasmic reticulum] + KLMA_30505_M8 [endoplasmic reticulum] => H+[endoplasmic reticulum] + GDP [endoplasmic reticulum] + phosphate [endoplasmic reticulum] + KLMA_30505_M8_COP_coated [endoplasmic reticulum]

1807. KLMA_30505_M8_COPII_common_ERGLA_Sec12p_Sar1p_Sec23p_Sec24p_Erv29p COPII formation
   KLMA_30505_M8_COP_coated [endoplasmic reticulum] => KLMA 30505 M8 COP coated [cytoplasm]

1808. KLMA_30505_M8_COPII_common_ERGLA_Ypt1p_Uso1p_bug1p_Bet3p_Bet5p_Trs20p_Trs23p_Trs31p_Trs33p COPII fusion
   H2O [cytoplasm] + GTP [cytoplasm] + KLMA 30505 M8 COP coated [cytoplasm] => H+ [cytoplasm] + phosphate [cytoplasm] + GDP [cytoplasm] + KLMA 30505 M8[Golgi] [Golgi]

1809. KLMA 30505 M9 ERAD misfold sec Kar2p complex
   14 H2O[endoplasmic reticulum] + 14 ATP [endoplasmic reticulum] + KLMA_30505_M9 [endoplasmic reticulum] => 14 H+[endoplasmic reticulum] + 14 phosphate [endoplasmic reticulum] + 14 ADP [endoplasmic reticulum] + KLMA_30505_M9_misf [endoplasmic reticulum]

1810. KLMA_30505_M9_ER demanosylation_s_ERAD3A_sec_Mns1p_complex
   5 H2O[endoplasmic reticulum] + KLMA_30505_M9_misf_G1 [endoplasmic reticulum] => 5 D-mannose [endoplasmic reticulum] + KLMA_30505_M9_misf_G2 [endoplasmic reticulum]

1811. KLMA_30505_M9_ERNG_FL_NG_Htm1p_Pdi1P complex ER demanosylation
   5 H2O[endoplasmic reticulum] + KLMA_30505_M9_misf_G2 [endoplasmic reticulum] => 5 D-mannose [endoplasmic reticulum] + KLMA_30505_M9_misf_G3 [endoplasmic reticulum]

1812. KLMA 30505 M9 cycle accumulation sec acc kar2p complex
   140 H2O[endoplasmic reticulum] + 140 ATP [endoplasmic reticulum] + KLMA_30505_M9_misf2 [endoplasmic reticulum] => 140 H+[endoplasmic reticulum] + 140 phosphate [endoplasmic reticulum] + 140 ADP [endoplasmic reticulum] + KLMA_30505_M9_misfolding_acc [endoplasmic reticulum]

1813. KLMA 30509 ERAD misfold sec Kar2p complex
   14 H2O[endoplasmic reticulum] + 14 ATP [endoplasmic reticulum] + KLMA_30509 [endoplasmic reticulum] => 14 H+[endoplasmic reticulum] + 14 phosphate [endoplasmic reticulum] + 14 ADP [endoplasmic reticulum] + KLMA_30509_misf [endoplasmic reticulum]

1814. KLMA 30509 cycle accumulation sec acc kar2p complex
   140 H2O[endoplasmic reticulum] + 140 ATP [endoplasmic reticulum] + KLMA_30509_misf2 [endoplasmic reticulum] => 140 H+[endoplasmic reticulum] + 140 phosphate [endoplasmic reticulum] + 140 ADP [endoplasmic reticulum] + KLMA_30509_misfolding_acc [endoplasmic reticulum]

1815. KLMA_30509_COPII_TransM_ERGL1B_sec_Sec12p_Sar1p_Sec23p_Sec24p_Bet1p_Bos1p_complex Pre budding complex forming for soluble proteins
   H2O[endoplasmic reticulum] + GTP [endoplasmic reticulum] + KLMA_30509 [endoplasmic reticulum] => H+[endoplasmic reticulum] + GDP [endoplasmic reticulum] + phosphate [endoplasmic reticulum] + KLMA_30509_COP_coated [endoplasmic reticulum]

1816. KLMA_30509_COPII_common_ERGLA_Sec12p_Sar1p_Sec23p_Sec24p_Erv29p COPII formation
   KLMA_30509_COP_coated [endoplasmic reticulum] => KLMA 30509 COP coated [cytoplasm]

1817. KLMA_30509_COPII_common_ERGLA_Ypt1p_Uso1p_bug1p_Bet3p_Bet5p_Trs20p_Trs23p_Trs31p_Trs33p COPII fusion
   H2O [cytoplasm] + GTP [cytoplasm] + KLMA 30509 COP coated [cytoplasm] => H+ [cytoplasm] + phosphate [cytoplasm] + GDP [cytoplasm] + KLMA_30509[Golgi] [Golgi]

1818. KLMA_30539_ERNG_FLI_NG_Cwh41p_complex ER Glycan trimming I
   6 H2O[endoplasmic reticulum] + KLMA_30539_G3M9 [endoplasmic reticulum] => 6 D-glucose[endoplasmic reticulum] + KLMA_30539_G2M9 [endoplasmic reticulum]

1819. KLMA_30539_ERNG_FLII_NG_Rot2p_complex ER Glycan trimming II
   6 H2O[endoplasmic reticulum] + KLMA_30539_G2M9 [endoplasmic reticulum] => 6 D-glucose[endoplasmic reticulum] + KLMA_30539_G1M9 [endoplasmic reticulum]

1820. KLMA_30539_ERNG_FLIII_NG_Rot2p_complex ER Glycan trimming III
   6 H2O[endoplasmic reticulum] + KLMA_30539_G1M9 [endoplasmic reticulum] => 6 D-glucose[endoplasmic reticulum] + KLMA_30539_M9 [endoplasmic reticulum]

1821. KLMA_30539_ERNG_FLIV_NG_Mns1p_complex ER demanosylation I
   6 H2O[endoplasmic reticulum] + KLMA_30539_M9 [endoplasmic reticulum] => 6 D-mannose [endoplasmic reticulum] + KLMA_30539_M8 [endoplasmic reticulum]

1822. KLMA_30539_M8_COPII_TransM_ERGL1B_sec_Sec12p_Sar1p_Sec23p_Sec24p_Bet1p_Bos1p_complex Pre budding complex forming for soluble proteins
   H2O[endoplasmic reticulum] + GTP [endoplasmic reticulum] + KLMA_30539_M8 [endoplasmic reticulum] => H+[endoplasmic reticulum] + GDP [endoplasmic reticulum] + phosphate [endoplasmic reticulum] + KLMA_30539_M8_COP_coated [endoplasmic reticulum]

1823. KLMA_30539_M8_COPII_common_ERGLA_Sec12p_Sar1p_Sec23p_Sec24p_Erv29p COPII formation
   KLMA_30539_M8_COP_coated [endoplasmic reticulum] => KLMA 30539 M8 COP coated [cytoplasm]

1824. KLMA_30539_M8_COPII_common_ERGLA_Ypt1p_Uso1p_bug1p_Bet3p_Bet5p_Trs20p_Trs23p_Trs31p_Trs33p COPII fusion
   H2O [cytoplasm] + GTP [cytoplasm] + KLMA 30539 M8 COP coated [cytoplasm] => H+ [cytoplasm] + phosphate [cytoplasm] + GDP [cytoplasm] + KLMA 30539 M8[Golgi] [Golgi]

1825. KLMA 30539 M9 ERAD misfold sec Kar2p complex
   16 H2O[endoplasmic reticulum] + 16 ATP [endoplasmic reticulum] + KLMA_30539_M9 [endoplasmic reticulum] => 16 H+[endoplasmic reticulum] + 16 phosphate [endoplasmic reticulum] + 16 ADP [endoplasmic reticulum] + KLMA_30539_M9_misf [endoplasmic reticulum]

1826. KLMA_30539_M9_ER demanosylation_s_ERAD3A_sec_Mns1p_complex
   6 H2O[endoplasmic reticulum] + KLMA_30539_M9_misf_G1 [endoplasmic reticulum] => 6 D-mannose [endoplasmic reticulum] + KLMA_30539_M9_misf_G2 [endoplasmic reticulum]

1827. KLMA_30539_M9_ERNG_FL_NG_Htm1p_Pdi1P complex ER demanosylation
   6 H2O[endoplasmic reticulum] + KLMA_30539_M9_misf_G2 [endoplasmic reticulum] => 6 D-mannose [endoplasmic reticulum] + KLMA_30539_M9_misf_G3 [endoplasmic reticulum]

1828. KLMA 30539 M9 cycle accumulation sec acc kar2p complex
   160 H2O[endoplasmic reticulum] + 160 ATP [endoplasmic reticulum] + KLMA_30539_M9_misf2 [endoplasmic reticulum] => 160 H+[endoplasmic reticulum] + 160 phosphate [endoplasmic reticulum] + 160 ADP [endoplasmic reticulum] + KLMA_30539_M9_misfolding_acc [endoplasmic reticulum]

1829. KLMA_30545_ERNG_FLI_NG_Cwh41p_complex ER Glycan trimming I
   5 H2O[endoplasmic reticulum] + KLMA_30545_G3M9 [endoplasmic reticulum] => 5 D-glucose[endoplasmic reticulum] + KLMA_30545_G2M9 [endoplasmic reticulum]

1830. KLMA_30545_ERNG_FLII_NG_Rot2p_complex ER Glycan trimming II
   5 H2O[endoplasmic reticulum] + KLMA_30545_G2M9 [endoplasmic reticulum] => 5 D-glucose[endoplasmic reticulum] + KLMA_30545_G1M9 [endoplasmic reticulum]

1831. KLMA_30545_ERNG_FLIII_NG_Rot2p_complex ER Glycan trimming III
   5 H2O[endoplasmic reticulum] + KLMA_30545_G1M9 [endoplasmic reticulum] => 5 D-glucose[endoplasmic reticulum] + KLMA_30545_M9 [endoplasmic reticulum]

1832. KLMA_30545_ERNG_FLIV_NG_Mns1p_complex ER demanosylation I
   5 H2O[endoplasmic reticulum] + KLMA_30545_M9 [endoplasmic reticulum] => 5 D-mannose [endoplasmic reticulum] + KLMA_30545_M8 [endoplasmic reticulum]

1833. KLMA_30545_M8_COPII_TransM_ERGL1B_sec_Sec12p_Sar1p_Sec23p_Sec24p_Bet1p_Bos1p_complex Pre budding complex forming for soluble proteins
   H2O[endoplasmic reticulum] + GTP [endoplasmic reticulum] + KLMA_30545_M8 [endoplasmic reticulum] => H+[endoplasmic reticulum] + GDP [endoplasmic reticulum] + phosphate [endoplasmic reticulum] + KLMA_30545_M8_COP_coated [endoplasmic reticulum]

1834. KLMA_30545_M8_COPII_common_ERGLA_Sec12p_Sar1p_Sec23p_Sec24p_Erv29p COPII formation
   KLMA_30545_M8_COP_coated [endoplasmic reticulum] => KLMA 30545 M8 COP coated [cytoplasm]

1835. KLMA_30545_M8_COPII_common_ERGLA_Ypt1p_Uso1p_bug1p_Bet3p_Bet5p_Trs20p_Trs23p_Trs31p_Trs33p COPII fusion
   H2O [cytoplasm] + GTP [cytoplasm] + KLMA 30545 M8 COP coated [cytoplasm] => H+ [cytoplasm] + phosphate [cytoplasm] + GDP [cytoplasm] + KLMA 30545 M8[Golgi] [Golgi]

1836. KLMA 30545 M9 ERAD misfold sec Kar2p complex
   10 H2O[endoplasmic reticulum] + 10 ATP [endoplasmic reticulum] + KLMA_30545_M9 [endoplasmic reticulum] => 10 H+[endoplasmic reticulum] + 10 phosphate [endoplasmic reticulum] + 10 ADP [endoplasmic reticulum] + KLMA_30545_M9_misf [endoplasmic reticulum]

1837. KLMA_30545_M9_ER demanosylation_s_ERAD3A_sec_Mns1p_complex
   5 H2O[endoplasmic reticulum] + KLMA_30545_M9_misf_G1 [endoplasmic reticulum] => 5 D-mannose [endoplasmic reticulum] + KLMA_30545_M9_misf_G2 [endoplasmic reticulum]

1838. KLMA_30545_M9_ERNG_FL_NG_Htm1p_Pdi1P complex ER demanosylation
   5 H2O[endoplasmic reticulum] + KLMA_30545_M9_misf_G2 [endoplasmic reticulum] => 5 D-mannose [endoplasmic reticulum] + KLMA_30545_M9_misf_G3 [endoplasmic reticulum]

1839. KLMA 30545 M9 cycle accumulation sec acc kar2p complex
   100 H2O[endoplasmic reticulum] + 100 ATP [endoplasmic reticulum] + KLMA_30545_M9_misf2 [endoplasmic reticulum] => 100 H+[endoplasmic reticulum] + 100 phosphate [endoplasmic reticulum] + 100 ADP [endoplasmic reticulum] + KLMA_30545_M9_misfolding_acc [endoplasmic reticulum]

1840. KLMA 30583 ERAD misfold sec Kar2p complex
   15 H2O[endoplasmic reticulum] + 15 ATP [endoplasmic reticulum] + KLMA_30583 [endoplasmic reticulum] => 15 H+[endoplasmic reticulum] + 15 phosphate [endoplasmic reticulum] + 15 ADP [endoplasmic reticulum] + KLMA_30583_misf [endoplasmic reticulum]

1841. KLMA 30583 cycle accumulation sec acc kar2p complex
   150 H2O[endoplasmic reticulum] + 150 ATP [endoplasmic reticulum] + KLMA_30583_misf2 [endoplasmic reticulum] => 150 H+[endoplasmic reticulum] + 150 phosphate [endoplasmic reticulum] + 150 ADP [endoplasmic reticulum] + KLMA_30583_misfolding_acc [endoplasmic reticulum]

1842. KLMA_30583_COPII_TransM_ERGL1B_sec_Sec12p_Sar1p_Sec23p_Sec24p_Bet1p_Bos1p_complex Pre budding complex forming for soluble proteins
   H2O[endoplasmic reticulum] + GTP [endoplasmic reticulum] + KLMA_30583 [endoplasmic reticulum] => H+[endoplasmic reticulum] + GDP [endoplasmic reticulum] + phosphate [endoplasmic reticulum] + KLMA_30583_COP_coated [endoplasmic reticulum]

1843. KLMA_30583_COPII_common_ERGLA_Sec12p_Sar1p_Sec23p_Sec24p_Erv29p COPII formation
   KLMA_30583_COP_coated [endoplasmic reticulum] => KLMA 30583 COP coated [cytoplasm]

1844. KLMA_30583_COPII_common_ERGLA_Ypt1p_Uso1p_bug1p_Bet3p_Bet5p_Trs20p_Trs23p_Trs31p_Trs33p COPII fusion
   H2O [cytoplasm] + GTP [cytoplasm] + KLMA 30583 COP coated [cytoplasm] => H+ [cytoplasm] + phosphate [cytoplasm] + GDP [cytoplasm] + KLMA_30583[Golgi] [Golgi]

1845. KLMA 30595 ERAD misfold sec Kar2p complex
   17 H2O[endoplasmic reticulum] + 17 ATP [endoplasmic reticulum] + KLMA_30595 [endoplasmic reticulum] => 17 H+[endoplasmic reticulum] + 17 phosphate [endoplasmic reticulum] + 17 ADP [endoplasmic reticulum] + KLMA_30595_misf [endoplasmic reticulum]

1846. KLMA 30595 cycle accumulation sec acc kar2p complex
   170 H2O[endoplasmic reticulum] + 170 ATP [endoplasmic reticulum] + KLMA_30595_misf2 [endoplasmic reticulum] => 170 H+[endoplasmic reticulum] + 170 phosphate [endoplasmic reticulum] + 170 ADP [endoplasmic reticulum] + KLMA_30595_misfolding_acc [endoplasmic reticulum]

1847. KLMA_30595_COPII_TransM_ERGL1B_sec_Sec12p_Sar1p_Sec23p_Sec24p_Bet1p_Bos1p_complex Pre budding complex forming for soluble proteins
   H2O[endoplasmic reticulum] + GTP [endoplasmic reticulum] + KLMA_30595 [endoplasmic reticulum] => H+[endoplasmic reticulum] + GDP [endoplasmic reticulum] + phosphate [endoplasmic reticulum] + KLMA_30595_COP_coated [endoplasmic reticulum]

1848. KLMA_30595_COPII_common_ERGLA_Sec12p_Sar1p_Sec23p_Sec24p_Erv29p COPII formation
   KLMA_30595_COP_coated [endoplasmic reticulum] => KLMA 30595 COP coated [cytoplasm]

1849. KLMA_30595_COPII_common_ERGLA_Ypt1p_Uso1p_bug1p_Bet3p_Bet5p_Trs20p_Trs23p_Trs31p_Trs33p COPII fusion
   H2O [cytoplasm] + GTP [cytoplasm] + KLMA 30595 COP coated [cytoplasm] => H+ [cytoplasm] + phosphate [cytoplasm] + GDP [cytoplasm] + KLMA_30595[Golgi] [Golgi]

1850. KLMA 30601 ERAD misfold sec Kar2p complex
   14 H2O[endoplasmic reticulum] + 14 ATP [endoplasmic reticulum] + KLMA_30601 [endoplasmic reticulum] => 14 H+[endoplasmic reticulum] + 14 phosphate [endoplasmic reticulum] + 14 ADP [endoplasmic reticulum] + KLMA_30601_misf [endoplasmic reticulum]

1851. KLMA 30601 cycle accumulation sec acc kar2p complex
   140 H2O[endoplasmic reticulum] + 140 ATP [endoplasmic reticulum] + KLMA_30601_misf2 [endoplasmic reticulum] => 140 H+[endoplasmic reticulum] + 140 phosphate [endoplasmic reticulum] + 140 ADP [endoplasmic reticulum] + KLMA_30601_misfolding_acc [endoplasmic reticulum]

1852. KLMA_30601_COPII_TransM_ERGL1B_sec_Sec12p_Sar1p_Sec23p_Sec24p_Bet1p_Bos1p_complex Pre budding complex forming for soluble proteins
   H2O[endoplasmic reticulum] + GTP [endoplasmic reticulum] + KLMA_30601 [endoplasmic reticulum] => H+[endoplasmic reticulum] + GDP [endoplasmic reticulum] + phosphate [endoplasmic reticulum] + KLMA_30601_COP_coated [endoplasmic reticulum]

1853. KLMA_30601_COPII_common_ERGLA_Sec12p_Sar1p_Sec23p_Sec24p_Erv29p COPII formation
   KLMA_30601_COP_coated [endoplasmic reticulum] => KLMA 30601 COP coated [cytoplasm]

1854. KLMA_30601_COPII_common_ERGLA_Ypt1p_Uso1p_bug1p_Bet3p_Bet5p_Trs20p_Trs23p_Trs31p_Trs33p COPII fusion
   H2O [cytoplasm] + GTP [cytoplasm] + KLMA 30601 COP coated [cytoplasm] => H+ [cytoplasm] + phosphate [cytoplasm] + GDP [cytoplasm] + KLMA_30601[Golgi] [Golgi]

1855. KLMA 30607 ERAD misfold sec Kar2p complex
   17 H2O[endoplasmic reticulum] + 17 ATP [endoplasmic reticulum] + KLMA_30607 [endoplasmic reticulum] => 17 H+[endoplasmic reticulum] + 17 phosphate [endoplasmic reticulum] + 17 ADP [endoplasmic reticulum] + KLMA_30607_misf [endoplasmic reticulum]

1856. KLMA 30607 cycle accumulation sec acc kar2p complex
   170 H2O[endoplasmic reticulum] + 170 ATP [endoplasmic reticulum] + KLMA_30607_misf2 [endoplasmic reticulum] => 170 H+[endoplasmic reticulum] + 170 phosphate [endoplasmic reticulum] + 170 ADP [endoplasmic reticulum] + KLMA_30607_misfolding_acc [endoplasmic reticulum]

1857. KLMA_30607_COPII_TransM_ERGL1B_sec_Sec12p_Sar1p_Sec23p_Sec24p_Bet1p_Bos1p_complex Pre budding complex forming for soluble proteins
   H2O[endoplasmic reticulum] + GTP [endoplasmic reticulum] + KLMA_30607 [endoplasmic reticulum] => H+[endoplasmic reticulum] + GDP [endoplasmic reticulum] + phosphate [endoplasmic reticulum] + KLMA_30607_COP_coated [endoplasmic reticulum]

1858. KLMA_30607_COPII_common_ERGLA_Sec12p_Sar1p_Sec23p_Sec24p_Erv29p COPII formation
   KLMA_30607_COP_coated [endoplasmic reticulum] => KLMA 30607 COP coated [cytoplasm]

1859. KLMA_30607_COPII_common_ERGLA_Ypt1p_Uso1p_bug1p_Bet3p_Bet5p_Trs20p_Trs23p_Trs31p_Trs33p COPII fusion
   H2O [cytoplasm] + GTP [cytoplasm] + KLMA 30607 COP coated [cytoplasm] => H+ [cytoplasm] + phosphate [cytoplasm] + GDP [cytoplasm] + KLMA_30607[Golgi] [Golgi]

1860. KLMA_30617_ERNG_FLI_NG_Cwh41p_complex ER Glycan trimming I
   2 H2O[endoplasmic reticulum] + KLMA_30617_G3M9 [endoplasmic reticulum] => 2 D-glucose[endoplasmic reticulum] + KLMA_30617_G2M9 [endoplasmic reticulum]

1861. KLMA_30617_ERNG_FLII_NG_Rot2p_complex ER Glycan trimming II
   2 H2O[endoplasmic reticulum] + KLMA_30617_G2M9 [endoplasmic reticulum] => 2 D-glucose[endoplasmic reticulum] + KLMA_30617_G1M9 [endoplasmic reticulum]

1862. KLMA_30617_ERNG_FLIII_NG_Rot2p_complex ER Glycan trimming III
   2 H2O[endoplasmic reticulum] + KLMA_30617_G1M9 [endoplasmic reticulum] => 2 D-glucose[endoplasmic reticulum] + KLMA_30617_M9 [endoplasmic reticulum]

1863. KLMA_30617_ERNG_FLIV_NG_Mns1p_complex ER demanosylation I
   2 H2O[endoplasmic reticulum] + KLMA_30617_M9 [endoplasmic reticulum] => 2 D-mannose [endoplasmic reticulum] + KLMA_30617_M8 [endoplasmic reticulum]

1864. KLMA_30617_M8_COPII_TransM_ERGL1B_sec_Sec12p_Sar1p_Sec23p_Sec24p_Bet1p_Bos1p_complex Pre budding complex forming for soluble proteins
   H2O[endoplasmic reticulum] + GTP [endoplasmic reticulum] + KLMA_30617_M8 [endoplasmic reticulum] => H+[endoplasmic reticulum] + GDP [endoplasmic reticulum] + phosphate [endoplasmic reticulum] + KLMA_30617_M8_COP_coated [endoplasmic reticulum]

1865. KLMA_30617_M8_COPII_common_ERGLA_Sec12p_Sar1p_Sec23p_Sec24p_Erv29p COPII formation
   KLMA_30617_M8_COP_coated [endoplasmic reticulum] => KLMA 30617 M8 COP coated [cytoplasm]

1866. KLMA_30617_M8_COPII_common_ERGLA_Ypt1p_Uso1p_bug1p_Bet3p_Bet5p_Trs20p_Trs23p_Trs31p_Trs33p COPII fusion
   H2O [cytoplasm] + GTP [cytoplasm] + KLMA 30617 M8 COP coated [cytoplasm] => H+ [cytoplasm] + phosphate [cytoplasm] + GDP [cytoplasm] + KLMA 30617 M8[Golgi] [Golgi]

1867. KLMA 30617 M9 ERAD misfold sec Kar2p complex
   10 H2O[endoplasmic reticulum] + 10 ATP [endoplasmic reticulum] + KLMA_30617_M9 [endoplasmic reticulum] => 10 H+[endoplasmic reticulum] + 10 phosphate [endoplasmic reticulum] + 10 ADP [endoplasmic reticulum] + KLMA_30617_M9_misf [endoplasmic reticulum]

1868. KLMA_80337_GPI_GPI transfer using sugar and lipid dispatched from misfolded GPI protein_GPIR_complex
   6-O-2-O-alpha-D-mannosyl-(1-2)-{alpha-D-mannosyl-2-O-((2-aminoethyl)phosphoryl)-(1-2)-alpha-D-mannosyl-(1-6)-2-O-((2-aminoethyl)phosphoryl)-alpha-D-mannosyl-(1-4)-alpha-D-glucosaminyl}-O-inositol-P-ceramide C (C26) [endoplasmic reticulum] + KLMA_80337 [endoplasmic reticulum] => H2O[endoplasmic reticulum] + KLMA_80337_GPI_G6 [endoplasmic reticulum]

1869. KLMA 80337 GPI G6 ERAD misfold sec Kar2p complex
   2 H2O[endoplasmic reticulum] + 2 ATP [endoplasmic reticulum] + KLMA_80337_GPI_G6 [endoplasmic reticulum] => 2 H+[endoplasmic reticulum] + 2 phosphate [endoplasmic reticulum] + 2 ADP [endoplasmic reticulum] + KLMA_80337_GPI_G6_misf [endoplasmic reticulum]

1870. KLMA_80337_GPI_G6_COPII_GPI_ERGL1C_sec_Sec12p_Sar1p_Sec23p_Sec24p_Emp24p_Erp1p_Erp2p_Erv25p_Bos1p_Bet1p_complex Pre budding complex forming for GPI-anchored proteins
   H2O[endoplasmic reticulum] + GTP [endoplasmic reticulum] + KLMA_80337_GPI_G6 [endoplasmic reticulum] => H+[endoplasmic reticulum] + GDP [endoplasmic reticulum] + phosphate [endoplasmic reticulum] + KLMA_80337_GPI_G6_GPI_G1_COP [endoplasmic reticulum]

1871. KLMA_80337_GPI_G6_COPII_GPI_ERGLB_Sec13p_Sec31p_Sec16p_Sed4p_Sec5p_Sec17p COPII formation
   KLMA_80337_GPI_G6_GPI_G1_COP [endoplasmic reticulum] => KLMA 80337 GPI G6 GPI G2 COP [cytoplasm]

1872. KLMA_80337_GPI_G6_COPII_GPI_ERGLB_Ypt1p_Uso1p_bug1p_Bet3p_Bet5p_Trs20p_Trs23p_Trs31p_Trs33p COPII fusion
   H2O [cytoplasm] + GTP [cytoplasm] + KLMA 80337 GPI G6 GPI G2 COP [cytoplasm] => H+ [cytoplasm] + phosphate [cytoplasm] + GDP [cytoplasm] + KLMA 80337 GPI G6[Golgi] [Golgi]

1873. KLMA_30617_M9_ER demanosylation_s_ERAD3A_sec_Mns1p_complex
   2 H2O[endoplasmic reticulum] + KLMA_30617_M9_misf_G1 [endoplasmic reticulum] => 2 D-mannose [endoplasmic reticulum] + KLMA_30617_M9_misf_G2 [endoplasmic reticulum]

1874. KLMA_30617_M9_ERNG_FL_NG_Htm1p_Pdi1P complex ER demanosylation
   2 H2O[endoplasmic reticulum] + KLMA_30617_M9_misf_G2 [endoplasmic reticulum] => 2 D-mannose [endoplasmic reticulum] + KLMA_30617_M9_misf_G3 [endoplasmic reticulum]

1875. KLMA 30617 M9 cycle accumulation sec acc kar2p complex
   100 H2O[endoplasmic reticulum] + 100 ATP [endoplasmic reticulum] + KLMA_30617_M9_misf2 [endoplasmic reticulum] => 100 H+[endoplasmic reticulum] + 100 phosphate [endoplasmic reticulum] + 100 ADP [endoplasmic reticulum] + KLMA_30617_M9_misfolding_acc [endoplasmic reticulum]

1876. KLMA 30728 ERAD misfold sec Kar2p complex
   14 H2O[endoplasmic reticulum] + 14 ATP [endoplasmic reticulum] + KLMA_30728 [endoplasmic reticulum] => 14 H+[endoplasmic reticulum] + 14 phosphate [endoplasmic reticulum] + 14 ADP [endoplasmic reticulum] + KLMA_30728_misf [endoplasmic reticulum]

1877. KLMA 30728 cycle accumulation sec acc kar2p complex
   140 H2O[endoplasmic reticulum] + 140 ATP [endoplasmic reticulum] + KLMA_30728_misf2 [endoplasmic reticulum] => 140 H+[endoplasmic reticulum] + 140 phosphate [endoplasmic reticulum] + 140 ADP [endoplasmic reticulum] + KLMA_30728_misfolding_acc [endoplasmic reticulum]

1878. KLMA_30728_COPII_TransM_ERGL1B_sec_Sec12p_Sar1p_Sec23p_Sec24p_Bet1p_Bos1p_complex Pre budding complex forming for soluble proteins
   H2O[endoplasmic reticulum] + GTP [endoplasmic reticulum] + KLMA_30728 [endoplasmic reticulum] => H+[endoplasmic reticulum] + GDP [endoplasmic reticulum] + phosphate [endoplasmic reticulum] + KLMA_30728_COP_coated [endoplasmic reticulum]

1879. KLMA_30728_COPII_common_ERGLA_Sec12p_Sar1p_Sec23p_Sec24p_Erv29p COPII formation
   KLMA_30728_COP_coated [endoplasmic reticulum] => KLMA 30728 COP coated [cytoplasm]

1880. KLMA_30728_COPII_common_ERGLA_Ypt1p_Uso1p_bug1p_Bet3p_Bet5p_Trs20p_Trs23p_Trs31p_Trs33p COPII fusion
   H2O [cytoplasm] + GTP [cytoplasm] + KLMA 30728 COP coated [cytoplasm] => H+ [cytoplasm] + phosphate [cytoplasm] + GDP [cytoplasm] + KLMA_30728[Golgi] [Golgi]

1881. KLMA_40003_GPI_removal of the unsaturated acyl chain at the sn-2 position of diacylglycerol to form lyso-GPI_Per1p
   H2O[endoplasmic reticulum] + KLMA_40003_GPI_G2 [endoplasmic reticulum] => oleate [endoplasmic reticulum] + KLMA_40003_GPI_G3 [endoplasmic reticulum]

1882. KLMA_40003_GPI_C26 saturated acyl chain is transferred to the sn-2 position_Gup1p
   hexacosanoyl-CoA [endoplasmic reticulum] + KLMA_40003_GPI_G3 [endoplasmic reticulum] => H+[endoplasmic reticulum] + coenzyme A[endoplasmic reticulum] + KLMA_40003_GPI_G4 [endoplasmic reticulum]

1883. KLMA_40003_GPI_the lipid moiety is further changed to ceramide consisting of PHS with a hydroxy-C26 fatty acid_Cwh43p_Gpi7p_Mcd4p_complex
   ceramide-3(C26) [endoplasmic reticulum] + KLMA_40003_GPI_G4 [endoplasmic reticulum] => 1,2-diacyl-sn-glycerol[endoplasmic reticulum] + KLMA_40003_GPI_G5 [endoplasmic reticulum]

1884. KLMA_40003_GPI_removes a PEtN on the second mannose_Ted1p
   H2O[endoplasmic reticulum] + KLMA_40003_GPI_G5 [endoplasmic reticulum] => O-phosphoethanolamine [endoplasmic reticulum] + KLMA_40003_GPI_G6 [endoplasmic reticulum]

1885. KLMA_40003_GPI_G6_OG_M1_M9_ER demanosylation_s_ERAD3A_sec_Mns1p_complex
   11 H2O[endoplasmic reticulum] + KLMA_40003_GPI_G6_OG_M1_M9_misf_G1 [endoplasmic reticulum] => 11 D-mannose [endoplasmic reticulum] + KLMA_40003_GPI_G6_OG_M1_M9_misf_G2 [endoplasmic reticulum]

1886. KLMA_40003_GPI_G6_OG_M1_M9_ERNG_FL_NG_Htm1p_Pdi1P complex ER demanosylation
   11 H2O[endoplasmic reticulum] + KLMA_40003_GPI_G6_OG_M1_M9_misf_G2 [endoplasmic reticulum] => 11 D-mannose [endoplasmic reticulum] + KLMA_40003_GPI_G6_OG_M1_M9_misf_G3 [endoplasmic reticulum]

1887. KLMA 40003 GPI G6 OG M1 M9 GPImisfoldII
   H2O[endoplasmic reticulum] + KLMA_40003_GPI_G6_OG_M1_M9_misf_G3 [endoplasmic reticulum] => 6-O-2-O-alpha-D-mannosyl-(1-2)-{alpha-D-mannosyl-2-O-((2-aminoethyl)phosphoryl)-(1-2)-alpha-D-mannosyl-(1-6)-2-O-((2-aminoethyl)phosphoryl)-alpha-D-mannosyl-(1-4)-alpha-D-glucosaminyl}-O-inositol-P-ceramide C (C26) [endoplasmic reticulum] + KLMA_40003_GPI_G6_OG_M1_M9_misf_G4 [endoplasmic reticulum]

1888. KLMA_50394_GPI_GPI transfer using sugar and lipid dispatched from misfolded GPI protein_GPIR_complex
   6-O-2-O-alpha-D-mannosyl-(1-2)-{alpha-D-mannosyl-2-O-((2-aminoethyl)phosphoryl)-(1-2)-alpha-D-mannosyl-(1-6)-2-O-((2-aminoethyl)phosphoryl)-alpha-D-mannosyl-(1-4)-alpha-D-glucosaminyl}-O-inositol-P-ceramide C (C26) [endoplasmic reticulum] + KLMA_50394 [endoplasmic reticulum] => H2O[endoplasmic reticulum] + KLMA_50394_GPI_G6 [endoplasmic reticulum]

1889. KLMA_50394_GPI_G6_ERNG_NG_OSTC_complex ER N-glycosylation
   Glucose(3)Mannose(9)GlucoseNAc(2)-PP-dolichol [endoplasmic reticulum] + KLMA_50394_GPI_G6 [endoplasmic reticulum] => dolichyl phosphate[endoplasmic reticulum] + KLMA_50394_GPI_G6_G3M9 [endoplasmic reticulum]

1890. KLMA_50394_GPI_G6_ERNG_FLI_NG_Cwh41p_complex ER Glycan trimming I
   H2O[endoplasmic reticulum] + KLMA_50394_GPI_G6_G3M9 [endoplasmic reticulum] => D-glucose[endoplasmic reticulum] + KLMA_50394_GPI_G6_G2M9 [endoplasmic reticulum]

1891. KLMA_50394_GPI_G6_ERNG_FLII_NG_Rot2p_complex ER Glycan trimming II
   H2O[endoplasmic reticulum] + KLMA_50394_GPI_G6_G2M9 [endoplasmic reticulum] => D-glucose[endoplasmic reticulum] + KLMA_50394_GPI_G6_G1M9 [endoplasmic reticulum]

1892. KLMA_50394_GPI_G6_ERNG_FLIII_NG_Rot2p_complex ER Glycan trimming III
   H2O[endoplasmic reticulum] + KLMA_50394_GPI_G6_G1M9 [endoplasmic reticulum] => D-glucose[endoplasmic reticulum] + KLMA_50394_GPI_G6_M9 [endoplasmic reticulum]

1893. KLMA_50394_GPI_G6_ERNG_FLIV_NG_Mns1p_complex ER demanosylation I
   H2O[endoplasmic reticulum] + KLMA_50394_GPI_G6_M9 [endoplasmic reticulum] => D-mannose [endoplasmic reticulum] + KLMA_50394_GPI_G6_M8 [endoplasmic reticulum]

1894. KLMA_50394_GPI_G6_M8_COPII_GPI_ERGL1C_sec_Sec12p_Sar1p_Sec23p_Sec24p_Emp24p_Erp1p_Erp2p_Erv25p_Bos1p_Bet1p_complex Pre budding complex forming for GPI-anchored proteins
   H2O[endoplasmic reticulum] + GTP [endoplasmic reticulum] + KLMA_50394_GPI_G6_M8 [endoplasmic reticulum] => H+[endoplasmic reticulum] + GDP [endoplasmic reticulum] + phosphate [endoplasmic reticulum] + KLMA_50394_GPI_G6_M8_GPI_G1_COP [endoplasmic reticulum]

1895. KLMA_50394_GPI_G6_M8_COPII_GPI_ERGLB_Sec13p_Sec31p_Sec16p_Sed4p_Sec5p_Sec17p COPII formation
   KLMA_50394_GPI_G6_M8_GPI_G1_COP [endoplasmic reticulum] => KLMA 50394 GPI G6 M8 GPI G2 COP [cytoplasm]

1896. KLMA_50394_GPI_G6_M8_COPII_GPI_ERGLB_Ypt1p_Uso1p_bug1p_Bet3p_Bet5p_Trs20p_Trs23p_Trs31p_Trs33p COPII fusion
   H2O [cytoplasm] + GTP [cytoplasm] + KLMA 50394 GPI G6 M8 GPI G2 COP [cytoplasm] => H+ [cytoplasm] + phosphate [cytoplasm] + GDP [cytoplasm] + KLMA 50394 GPI G6 M8[Golgi] [Golgi]

1897. KLMA 50394 GPI G6 M9 ERAD misfold sec Kar2p complex
   4 H2O[endoplasmic reticulum] + 4 ATP [endoplasmic reticulum] + KLMA_50394_GPI_G6_M9 [endoplasmic reticulum] => 4 H+[endoplasmic reticulum] + 4 phosphate [endoplasmic reticulum] + 4 ADP [endoplasmic reticulum] + KLMA_50394_GPI_G6_M9_misf [endoplasmic reticulum]

1898. KLMA 40003 GPI G6 OG M1 M9 cycle accumulation sec acc kar2p complex
   120 H2O[endoplasmic reticulum] + 120 ATP [endoplasmic reticulum] + KLMA_40003_GPI_G6_OG_M1_M9_misf2 [endoplasmic reticulum] => 120 H+[endoplasmic reticulum] + 120 phosphate [endoplasmic reticulum] + 120 ADP [endoplasmic reticulum] + KLMA_40003_GPI_G6_OG_M1_M9_misfolding_acc [endoplasmic reticulum]

1899. KLMA 40006 ERAD misfold sec Kar2p complex
   13 H2O[endoplasmic reticulum] + 13 ATP [endoplasmic reticulum] + KLMA_40006 [endoplasmic reticulum] => 13 H+[endoplasmic reticulum] + 13 phosphate [endoplasmic reticulum] + 13 ADP [endoplasmic reticulum] + KLMA_40006_misf [endoplasmic reticulum]

1900. KLMA 40006 cycle accumulation sec acc kar2p complex
   130 H2O[endoplasmic reticulum] + 130 ATP [endoplasmic reticulum] + KLMA_40006_misf2 [endoplasmic reticulum] => 130 H+[endoplasmic reticulum] + 130 phosphate [endoplasmic reticulum] + 130 ADP [endoplasmic reticulum] + KLMA_40006_misfolding_acc [endoplasmic reticulum]

1901. KLMA_40006_COPII_TransM_ERGL1B_sec_Sec12p_Sar1p_Sec23p_Sec24p_Bet1p_Bos1p_complex Pre budding complex forming for soluble proteins
   H2O[endoplasmic reticulum] + GTP [endoplasmic reticulum] + KLMA_40006 [endoplasmic reticulum] => H+[endoplasmic reticulum] + GDP [endoplasmic reticulum] + phosphate [endoplasmic reticulum] + KLMA_40006_COP_coated [endoplasmic reticulum]

1902. KLMA_40006_COPII_common_ERGLA_Sec12p_Sar1p_Sec23p_Sec24p_Erv29p COPII formation
   KLMA_40006_COP_coated [endoplasmic reticulum] => KLMA 40006 COP coated [cytoplasm]

1903. KLMA_40006_COPII_common_ERGLA_Ypt1p_Uso1p_bug1p_Bet3p_Bet5p_Trs20p_Trs23p_Trs31p_Trs33p COPII fusion
   H2O [cytoplasm] + GTP [cytoplasm] + KLMA 40006 COP coated [cytoplasm] => H+ [cytoplasm] + phosphate [cytoplasm] + GDP [cytoplasm] + KLMA_40006[Golgi] [Golgi]

1904. KLMA_40009_ERNG_FLI_NG_Cwh41p_complex ER Glycan trimming I
   2 H2O[endoplasmic reticulum] + KLMA_40009_G3M9 [endoplasmic reticulum] => 2 D-glucose[endoplasmic reticulum] + KLMA_40009_G2M9 [endoplasmic reticulum]

1905. KLMA_40009_ERNG_FLII_NG_Rot2p_complex ER Glycan trimming II
   2 H2O[endoplasmic reticulum] + KLMA_40009_G2M9 [endoplasmic reticulum] => 2 D-glucose[endoplasmic reticulum] + KLMA_40009_G1M9 [endoplasmic reticulum]

1906. KLMA_40009_ERNG_FLIII_NG_Rot2p_complex ER Glycan trimming III
   2 H2O[endoplasmic reticulum] + KLMA_40009_G1M9 [endoplasmic reticulum] => 2 D-glucose[endoplasmic reticulum] + KLMA_40009_M9 [endoplasmic reticulum]

1907. KLMA_40009_ERNG_FLIV_NG_Mns1p_complex ER demanosylation I
   2 H2O[endoplasmic reticulum] + KLMA_40009_M9 [endoplasmic reticulum] => 2 D-mannose [endoplasmic reticulum] + KLMA_40009_M8 [endoplasmic reticulum]

1908. KLMA_40009_M8_COPII_TransM_ERGL1B_sec_Sec12p_Sar1p_Sec23p_Sec24p_Bet1p_Bos1p_complex Pre budding complex forming for soluble proteins
   H2O[endoplasmic reticulum] + GTP [endoplasmic reticulum] + KLMA_40009_M8 [endoplasmic reticulum] => H+[endoplasmic reticulum] + GDP [endoplasmic reticulum] + phosphate [endoplasmic reticulum] + KLMA_40009_M8_COP_coated [endoplasmic reticulum]

1909. KLMA_40009_M8_COPII_common_ERGLA_Sec12p_Sar1p_Sec23p_Sec24p_Erv29p COPII formation
   KLMA_40009_M8_COP_coated [endoplasmic reticulum] => KLMA 40009 M8 COP coated [cytoplasm]

1910. KLMA_40009_M8_COPII_common_ERGLA_Ypt1p_Uso1p_bug1p_Bet3p_Bet5p_Trs20p_Trs23p_Trs31p_Trs33p COPII fusion
   H2O [cytoplasm] + GTP [cytoplasm] + KLMA 40009 M8 COP coated [cytoplasm] => H+ [cytoplasm] + phosphate [cytoplasm] + GDP [cytoplasm] + KLMA 40009 M8[Golgi] [Golgi]

1911. KLMA 40009 M9 ERAD misfold sec Kar2p complex
   17 H2O[endoplasmic reticulum] + 17 ATP [endoplasmic reticulum] + KLMA_40009_M9 [endoplasmic reticulum] => 17 H+[endoplasmic reticulum] + 17 phosphate [endoplasmic reticulum] + 17 ADP [endoplasmic reticulum] + KLMA_40009_M9_misf [endoplasmic reticulum]

1912. KLMA_40009_M9_ER demanosylation_s_ERAD3A_sec_Mns1p_complex
   2 H2O[endoplasmic reticulum] + KLMA_40009_M9_misf_G1 [endoplasmic reticulum] => 2 D-mannose [endoplasmic reticulum] + KLMA_40009_M9_misf_G2 [endoplasmic reticulum]

1913. KLMA_40009_M9_ERNG_FL_NG_Htm1p_Pdi1P complex ER demanosylation
   2 H2O[endoplasmic reticulum] + KLMA_40009_M9_misf_G2 [endoplasmic reticulum] => 2 D-mannose [endoplasmic reticulum] + KLMA_40009_M9_misf_G3 [endoplasmic reticulum]

1914. KLMA 40009 M9 cycle accumulation sec acc kar2p complex
   170 H2O[endoplasmic reticulum] + 170 ATP [endoplasmic reticulum] + KLMA_40009_M9_misf2 [endoplasmic reticulum] => 170 H+[endoplasmic reticulum] + 170 phosphate [endoplasmic reticulum] + 170 ADP [endoplasmic reticulum] + KLMA_40009_M9_misfolding_acc [endoplasmic reticulum]

1915. KLMA_40019_ERNG_FLI_NG_Cwh41p_complex ER Glycan trimming I
   6 H2O[endoplasmic reticulum] + KLMA_40019_G3M9 [endoplasmic reticulum] => 6 D-glucose[endoplasmic reticulum] + KLMA_40019_G2M9 [endoplasmic reticulum]

1916. KLMA_40019_ERNG_FLII_NG_Rot2p_complex ER Glycan trimming II
   6 H2O[endoplasmic reticulum] + KLMA_40019_G2M9 [endoplasmic reticulum] => 6 D-glucose[endoplasmic reticulum] + KLMA_40019_G1M9 [endoplasmic reticulum]

1917. KLMA_40019_ERNG_FLIII_NG_Rot2p_complex ER Glycan trimming III
   6 H2O[endoplasmic reticulum] + KLMA_40019_G1M9 [endoplasmic reticulum] => 6 D-glucose[endoplasmic reticulum] + KLMA_40019_M9 [endoplasmic reticulum]

1918. KLMA_40019_ERNG_FLIV_NG_Mns1p_complex ER demanosylation I
   6 H2O[endoplasmic reticulum] + KLMA_40019_M9 [endoplasmic reticulum] => 6 D-mannose [endoplasmic reticulum] + KLMA_40019_M8 [endoplasmic reticulum]

1919. KLMA_40019_M8_COPII_TransM_ERGL1B_sec_Sec12p_Sar1p_Sec23p_Sec24p_Bet1p_Bos1p_complex Pre budding complex forming for soluble proteins
   H2O[endoplasmic reticulum] + GTP [endoplasmic reticulum] + KLMA_40019_M8 [endoplasmic reticulum] => H+[endoplasmic reticulum] + GDP [endoplasmic reticulum] + phosphate [endoplasmic reticulum] + KLMA_40019_M8_COP_coated [endoplasmic reticulum]

1920. KLMA_40019_M8_COPII_common_ERGLA_Sec12p_Sar1p_Sec23p_Sec24p_Erv29p COPII formation
   KLMA_40019_M8_COP_coated [endoplasmic reticulum] => KLMA 40019 M8 COP coated [cytoplasm]

1921. KLMA_40019_M8_COPII_common_ERGLA_Ypt1p_Uso1p_bug1p_Bet3p_Bet5p_Trs20p_Trs23p_Trs31p_Trs33p COPII fusion
   H2O [cytoplasm] + GTP [cytoplasm] + KLMA 40019 M8 COP coated [cytoplasm] => H+ [cytoplasm] + phosphate [cytoplasm] + GDP [cytoplasm] + KLMA 40019 M8[Golgi] [Golgi]

1922. KLMA 40019 M9 ERAD misfold sec Kar2p complex
   14 H2O[endoplasmic reticulum] + 14 ATP [endoplasmic reticulum] + KLMA_40019_M9 [endoplasmic reticulum] => 14 H+[endoplasmic reticulum] + 14 phosphate [endoplasmic reticulum] + 14 ADP [endoplasmic reticulum] + KLMA_40019_M9_misf [endoplasmic reticulum]

1923. KLMA_40019_M9_ER demanosylation_s_ERAD3A_sec_Mns1p_complex
   6 H2O[endoplasmic reticulum] + KLMA_40019_M9_misf_G1 [endoplasmic reticulum] => 6 D-mannose [endoplasmic reticulum] + KLMA_40019_M9_misf_G2 [endoplasmic reticulum]

1924. KLMA_40019_M9_ERNG_FL_NG_Htm1p_Pdi1P complex ER demanosylation
   6 H2O[endoplasmic reticulum] + KLMA_40019_M9_misf_G2 [endoplasmic reticulum] => 6 D-mannose [endoplasmic reticulum] + KLMA_40019_M9_misf_G3 [endoplasmic reticulum]

1925. KLMA 40019 M9 cycle accumulation sec acc kar2p complex
   140 H2O[endoplasmic reticulum] + 140 ATP [endoplasmic reticulum] + KLMA_40019_M9_misf2 [endoplasmic reticulum] => 140 H+[endoplasmic reticulum] + 140 phosphate [endoplasmic reticulum] + 140 ADP [endoplasmic reticulum] + KLMA_40019_M9_misfolding_acc [endoplasmic reticulum]

1926. KLMA_40070_GPI_removal of the unsaturated acyl chain at the sn-2 position of diacylglycerol to form lyso-GPI_Per1p
   H2O[endoplasmic reticulum] + KLMA_40070_GPI_G2 [endoplasmic reticulum] => oleate [endoplasmic reticulum] + KLMA_40070_GPI_G3 [endoplasmic reticulum]

1927. KLMA_40070_GPI_C26 saturated acyl chain is transferred to the sn-2 position_Gup1p
   hexacosanoyl-CoA [endoplasmic reticulum] + KLMA_40070_GPI_G3 [endoplasmic reticulum] => H+[endoplasmic reticulum] + coenzyme A[endoplasmic reticulum] + KLMA_40070_GPI_G4 [endoplasmic reticulum]

1928. KLMA_40070_GPI_the lipid moiety is further changed to ceramide consisting of PHS with a hydroxy-C26 fatty acid_Cwh43p_Gpi7p_Mcd4p_complex
   ceramide-3(C26) [endoplasmic reticulum] + KLMA_40070_GPI_G4 [endoplasmic reticulum] => 1,2-diacyl-sn-glycerol[endoplasmic reticulum] + KLMA_40070_GPI_G5 [endoplasmic reticulum]

1929. KLMA_40070_GPI_removes a PEtN on the second mannose_Ted1p
   H2O[endoplasmic reticulum] + KLMA_40070_GPI_G5 [endoplasmic reticulum] => O-phosphoethanolamine [endoplasmic reticulum] + KLMA_40070_GPI_G6 [endoplasmic reticulum]

1930. KLMA_40070_GPI_G6_M9_ER demanosylation_s_ERAD3A_sec_Mns1p_complex
   4 H2O[endoplasmic reticulum] + KLMA_40070_GPI_G6_M9_misf_G1 [endoplasmic reticulum] => 4 D-mannose [endoplasmic reticulum] + KLMA_40070_GPI_G6_M9_misf_G2 [endoplasmic reticulum]

1931. KLMA_40070_GPI_G6_M9_ERNG_FL_NG_Htm1p_Pdi1P complex ER demanosylation
   4 H2O[endoplasmic reticulum] + KLMA_40070_GPI_G6_M9_misf_G2 [endoplasmic reticulum] => 4 D-mannose [endoplasmic reticulum] + KLMA_40070_GPI_G6_M9_misf_G3 [endoplasmic reticulum]

Subsystem: Transport